Path2Models BMID000000142717: Glutathione metabolism
Organism: Pseudomonas aeruginosa NCGM2.S1
17 reactions and 27 genes.
The model assigns no subsystems; reactions are grouped by the KEGG pathway of their KEGG reaction, so a group may be only a fragment of its pathway. Arrows are two-way because the pipeline did not curate directions.

1. 6-phospho-D-gluconate:NADP+ 2-oxidoreductase (MNXR4191_i), EC 1.1.1.43
   H(+) + 6-phospho-2-dehydro-D-gluconate(3-) + NADPH <-> 6-phosphonatooxy-D-gluconate + NADP(+)  (intracellular)
   Genes: NCGM2_3273

2. D-glucose-6-phosphate:NADP+ 1-oxidoreductase (MNXR2456_i), EC 1.1.1.49
   H(+) + 6-O-phosphono-D-glucono-1,5-lactone + NADPH <-> NADP(+) + beta-D-glucose 6-phosphate(2-)  (intracellular)
   Genes: NCGM2_4295 or NCGM2_6215

3. Isocitrate:NADP+ oxidoreductase (decarboxylating) (MNXR31729_i), EC 1.1.1.42
   CO(2) + 2-oxoglutarate + NADPH <-> NADP(+) + isocitrate(3-)  (intracellular)
   Genes: NCGM2_3639 or NCGM2_3640

4. glutathione:NADP+ oxidoreductase (MNXR2826_i), EC 1.6.4.2, 1.8.1.7
   H(+) + glutathione disulfide(2-) + NADPH <-> NADP(+) + 2 glutathione  (intracellular)
   Genes: NCGM2_3000

5. glutathione:hydrogen-peroxide oxidoreductase (MNXR2828_i), EC 1.11.1.9
   hydrogen peroxide + 2 glutathione <-> glutathione disulfide(2-) + 2 H2O  (intracellular)
   Genes: NCGM2_1612 or NCGM2_2171 or NCGM2_3931

6. gamma-L-glutamyl-L-cysteine:glycine ligase (ADP-forming) (MNXR2832_i), EC 6.3.2.3
   H(+) + glutathione + ADP + phosphate <-> glycine + ATP + L-gamma-glutamyl-L-cysteinate(1-)  (intracellular)
   Genes: NCGM2_5791

7. L-glutamate:L-cysteine gamma-ligase (ADP-forming) (MNXR32879_i), EC 6.3.2.2
   H(+) + L-gamma-glutamyl-L-cysteinate(1-) + ADP + phosphate <-> ATP + L-cysteine zwitterion + L-glutamate  (intracellular)
   Genes: NCGM2_5963

8. L-cysteinylglycine dipeptidase (MNXR718_i), EC 3.4.11.1, 3.4.11.2, 3.4.11.23, 3.4.13.-, 3.4.13.18, 3.4.13.3
   H2O + L-cysteinylglycine <-> glycine + L-cysteine zwitterion  (intracellular)
   Genes: NCGM2_4202 or NCGM2_5020

9. R04951 (MNXR15854_i), EC 3.4.11.1, 3.4.11.2, 3.4.11.23, 3.4.13.-
   H2O + R-S-Cysteinylglycine <-> S-alkyl-L-cysteine + glycine  (intracellular)
   Genes: NCGM2_4202 or NCGM2_5020

10. (5-Glutamyl)-peptide:amino-acid 5-glutamyltransferase (MNXR48635_i), EC 2.3.2.2
   H2O + R-S-Glutathione <-> H(+) + R-S-Cysteinylglycine + L-glutamate  (intracellular)
   Genes: NCGM2_0172 or NCGM2_2226 or NCGM2_5839

11. glutathione gamma-glutamylaminopeptidase (MNXR31648_i), EC 2.3.2.2, 3.4.11.4, 3.4.19.13
   H2O + glutathione <-> L-cysteinylglycine + L-glutamate  (intracellular)
   Genes: NCGM2_0172 or NCGM2_2226 or NCGM2_5839

12. glutathione:L-amino-acid 5-glutamyltransferase (MNXR54737_i), EC 2.3.2.2
   H(+) + an L-amino acid + glutathione <-> 5-L-glutamyl amino acid + L-cysteinylglycine  (intracellular)
   Genes: NCGM2_0172 or NCGM2_2226 or NCGM2_5839

13. RX:glutathione R-transferase (MNXR51629_i), EC 2.5.1.18
   hexyl group + R-S-Glutathione <-> glutathione + RX  (intracellular)
   Genes: NCGM2_1202 or NCGM2_1894 or NCGM2_2351 or NCGM2_2514 or NCGM2_2548 or NCGM2_2808 or NCGM2_4154 or NCGM2_4340

14. L-ornithine carboxy-lyase (putrescine-forming) (MNXR3986_i), EC 4.1.1.17
   H(+) + L-ornithinium(1+) <-> putrescine + CO(2)  (intracellular)
   Genes: NCGM2_1081

15. S-adenosylmethioninamine:putrescine 3-aminopropyltransferase (MNXR4892_i), EC 2.5.1.16
   H(+) + spermidine(3+) + 5'-S-methyl-5'-thioadenosine <-> putrescine + S-adenosylmethioninaminium  (intracellular)
   Genes: NCGM2_0760 or NCGM2_2586

16. S-adenosylmethioninamine:spermidine 3-aminopropyltransferase (MNXR4895_i), EC 2.5.1.16, 2.5.1.22
   H(+) + 5'-S-methyl-5'-thioadenosine + spermine(4+) <-> spermidine(3+) + S-adenosylmethioninaminium  (intracellular)
   Genes: NCGM2_0760 or NCGM2_2586

17. S-adenosylmethioninamine:cadaverine 3-aminopropyltransferase (MNXR60752_i), EC 2.5.1.16
   H(+) + 5'-S-methyl-5'-thioadenosine + aminopropylcadaverine <-> S-adenosylmethioninaminium + cadaverine  (intracellular)
   Genes: NCGM2_0760 or NCGM2_2586

Genes: NCGM2_3273, NCGM2_4295, NCGM2_6215, NCGM2_0760, NCGM2_2586, NCGM2_1081, NCGM2_4202, NCGM2_5020, NCGM2_0172, NCGM2_2226, NCGM2_5839, NCGM2_1612, NCGM2_2171, NCGM2_3931, NCGM2_3639, NCGM2_3640, NCGM2_5791, NCGM2_5963, NCGM2_1202, NCGM2_1894, NCGM2_2351, NCGM2_2514, NCGM2_2548, NCGM2_2808, NCGM2_4154, NCGM2_4340, NCGM2_3000